Protein export - Trichoderma reesei QM6a
KEGG pathway tre03060
Organism: Trichoderma reesei QM6a (Eukaryotes > Fungi > Ascomycetes > Sordariomycetes)
The steps and any description are KEGG's general ones. This genome's genes are matched to them by orthology.
Class: Genetic Information Processing > Folding, sorting and degradation

[Genes]
TRIREDRAFT_121436: hypothetical protein [K03217]
TRIREDRAFT_106595: signal recognition particle subunit srp54 [K03106; EC 3.6.5.4]
TRIREDRAFT_121397: protein transport protein sec61 alpha subunit [K10956]
TRIREDRAFT_122048: sec61 beta subunit of ER translocase [K09481]
TRIREDRAFT_65623: hypothetical protein [K07342]
TRIREDRAFT_30455: translocation protein sec62 [K12275]
TRIREDRAFT_121754: protein translocation complex component [K09540]
bip1 (TRIREDRAFT_122920): hypothetical protein [K09490; EC 5.6.1.10]
TRIREDRAFT_61103: hypothetical protein [K03104]
TRIREDRAFT_123164: signal recognition particle subunit [K03108]
TRIREDRAFT_120051: signal recognition particle, 68 kDa subunit [K03107]
TRIREDRAFT_119749: hypothetical protein [K03105]
TRIREDRAFT_80243: hypothetical protein [K13431]
TRIREDRAFT_5350: signal recognition particle receptor, beta subunit [K12272]
TRIREDRAFT_75859: hypothetical protein [K01551; EC 7.3.2.7, 7.3.-.-]
TRIREDRAFT_54961: hypothetical protein [K23387]
TRIREDRAFT_102769: hypothetical protein [K23388]
TRIREDRAFT_74118: hypothetical protein [K16365]
TRIREDRAFT_109385: hypothetical protein [K22384]
TRIREDRAFT_54514: hypothetical protein [K22386]
TRIREDRAFT_65996: hypothetical protein [K27164]
TRIREDRAFT_82150: hypothetical protein [K27165]
TRIREDRAFT_121948: signal peptidase complex, spc12 subunit [K12946; EC 3.4.-.-]
TRIREDRAFT_5066: hypothetical protein [K12947; EC 3.4.-.-]
TRIREDRAFT_53254: hypothetical protein [K13280; EC 3.4.21.89]
TRIREDRAFT_60091: hypothetical protein [K09647; EC 3.4.21.-]
